Lipoic Acid Metabolism (SMP0383631)

Organism: Bacteroides massiliensis
Category: Metabolite Pathway / Metabolic
Propagated by homology from SMP0000793

Description:
Lipoic acid metabolism starts with caprylic acid being introduced into the cytoplasm, however, no transporter has been identified yet. i) Once caprylic acid is in the cytoplasm, it can react with a holo-acp through an ATP-driven 2-acylglycerophosphoethanolamine acyltransferase/acyl-ACP synthetase resulting in pyrophosphate, AMP, and octanoyl-[acp]. The latter compound can also be obtained from palmitate biosynthesis. ii) Octanoyl-acp then interacts with a lipoyl-carrier protein L-lysine through an octanoyltransferase resulting in a hydrogen ion, a holo-acyl-acp, and an N6-(octanoyl)lysine. iii) N6-(octanoyl)lysine reacts with an S-adenosylmethionine, a sulfurated[sulfur carrier], and a reduced ferredoxin through a lipoate-protein ligase A, resulting in a 5-deoxyadenosine, an L-methionine, an unsulfurated [sulfur carrier], oxidized ferredoxin, and protein N6-(octanoyl)lysine. Caprylic acid can also interact with ATP and a lipoyl-carrier protein-L-lysine through a lipoate-protein ligase A resulting in an AMP, pyrophosphate, hydrogen ion, and protein N6-(octanoyl)lysine. The latter compound reacts with an S-adenosylmethionine, a sulfurated[sulfur carrier] and a reduced ferredoxin through a lipoate-protein ligase A, resulting in a 5-deoxyadenosine, an L-methionine, an unsulfurated [sulfur carrier], oxidized ferredoxin, and a protein N6-(octanoyl)lysine. R-Lipoic acid can be absorbed from the environment, as seen in studies by Morris TW. In this pathway, the lipoyl-protein ligase LplA utilizes pre-existing lipoate that has been imported from outside the cell, and thus catalyzes a salvage pathway. Lipoic acid interacts with ATP and hydrogen ion through a lipoyl-protein ligase A, resulting in a pyrophosphate and a lipoyl-AMP (lipoyl-adenylate). This compound then interacts with a lipoyl-carrier protein-L-lysine through a lipoate-protein ligase A resulting in an AMP, a hydrogen ion, and a protein N6-(lipoyl) lysine. It has been suggested that the conversion of octanoylated-domains into lipoylated ones described in this pathway may be a type of a repair pathway, activated only if the other lipoate biosynthetic pathways are malfunctioning.